Path2Models BMID000000141040: Dioxin degradation
Organism: Salinibacter ruber (strain DSM 13855 / M31)
1 reaction.
The model assigns no subsystems; reactions are grouped by the KEGG pathway of their KEGG reaction, so a group may be only a fragment of its pathway. Arrows are two-way because the pipeline did not curate directions.

reaction | equation | compartment | EC | gene rule | PMID
acetaldehyde:NAD+ oxidoreductase (CoA-acetylating) | H(+) + NADH(2-) + acetyl-CoA(4-) <-> CoA + acetaldehyde + NAD(+) | intracellular | 1.2.1.10 | - | -